AGORA2 Escherichia coli Nissle 1917: Beta-alanine metabolism
Organism: Escherichia coli Nissle 1917
8 reactions and 21 genes.

1. Aminobutyraldehyde Dehydrogenase, EC 1.2.1.-, 1.2.1.19, 1.2.1.3
   4-Aminobutanal + H2O + NAD+ => 4-Aminobutanoate + 2 H+ + NADH  (cytosol)
   Genes: (WP_001075697.1 or WP_000153502.1 or WP_000115964.1 or WP_000183973.1_B or WP_000183973.1_A) or ECOLIN_RS08320 or (ECOLIN_RS19645 or WP_000799949.1 or WP_001289179.1) or ECOLIN_RS08190

2. 4-Aminobutyraldehyde:nad[c]+ oxidoreductase, EC 1.2.1.3
   4-Aminobutanal + H2O + NADP+ <=> 4-Aminobutanoate + 2 H+ + NADPH  (cytosol)
   Genes: WP_000115964.1 or WP_000183973.1_A or WP_000183973.1_B or WP_001075697.1 or WP_000153502.1

3. Aspartate 1-Decarboxylase, EC 4.1.1.11, 4.1.1.15
   L-aspartate + H+ => beta-alanine + CO2  (cytosol)
   Genes: 316435.3.3875.peg

4. beta-Alanyl-N(pai)-methyl-L-histidine hydrolase
   Anserine + H2O <=> 3-Methylhistidine + beta-alanine  (cytosol)
   Genes: WP_000444545.1_B or WP_038427171.1 or WP_000444545.1_A

5. N-(D-1-carboxyethyl)-beta-alanine:NAD+ oxidoreductase(beta-alanine-forming)
   beta-Alanopine + H2O + NAD+ <=> beta-alanine + H+ + NADH + Pyruvate  (cytosol)
   Genes: ECOLIN_RS00260 or WP_000624375.1

6. N-Acetyl-beta-alanine amidohydrolase
   H2O + N-Acetyl-beta-alanine <=> Acetate + beta-alanine  (cytosol)
   Genes: WP_000271154.1 or ECOLIN_RS03615 or WP_001298321.1

7. beta-Alanyl-CoA cmmonia-lyase
   beta-Alanyl-CoA <=> H+ + Ammonium + acryloyl-CoA(4-)  (cytosol)
   Genes: WP_001230079.1 or ECOLIN_RS22855

8. Beta-Aminopropion Aldehyde:NAD+ Oxidoreductase
   beta-Aminopropion aldehyde + H2O + NAD+ => beta-alanine + 2 H+ + NADH  (cytosol)
   Genes: (WP_001075697.1 or WP_000153502.1 or WP_000115964.1 or WP_000183973.1_B or WP_000183973.1_A) or ECOLIN_RS08190